One subsystem of AGORA2 Escherichia coli 99 0713, a genome-scale metabolic model of Escherichia coli 99 0713, version 2.01: 21 reactions and 23 genes.

reaction | equation | compartment | EC | gene rule | PMID
acetyl-CoA C-acyltransferase (butanoyl-CoA) (r) | Acetyl-CoA + Butanoyl-CoA ⇌ 3-Oxohexanoyl-CoA + CoA | cytosol | 2.3.1.16 | (WP_000438736.1 or BE07_RS02840 or BE07_RS09960 or WP_000531969.1) or (BE07_RS07410 or WP_000656027.1 or BE07_RS09960 or BE07_RS02840) | -
acetyl-CoA C-acyltransferase (hexanoyl-CoA) (r) | Acetyl-CoA + Hexanoyl-CoA (n-C6:0CoA) ⇌ 3-Oxooctanoyl-CoA + CoA | cytosol | 2.3.1.16 | WP_000531969.1 or WP_000438736.1 or BE07_RS02840 or BE07_RS09960 | -
acetyl-CoA C-acyltransferase (octanoyl-CoA) (r) | Acetyl-CoA + Octanoyl-CoA (n-C8:0CoA) ⇌ 3-Oxodecanoyl-CoA + CoA | cytosol | 2.3.1.16 | BE07_RS09960 or BE07_RS02840 or WP_000438736.1 or WP_000531969.1 | -
acetyl-CoA C-acyltransferase (decanoyl-CoA) (r) | Acetyl-CoA + Decanoyl-CoA (n-C10:0CoA) ⇌ 3-Oxododecanoyl-CoA + CoA | cytosol | 2.3.1.16 | WP_000438736.1 or BE07_RS02840 or BE07_RS09960 or WP_000531969.1 | -
acetyl-CoA C-acyltransferase (dodecanoyl-CoA) (r) | Acetyl-CoA + Dodecanoyl-CoA (n-C12:0CoA) ⇌ 3-Oxotetradecanoyl-CoA + CoA | cytosol | 2.3.1.16 | WP_000531969.1 or WP_000438736.1 or BE07_RS02840 or BE07_RS09960 | -
acetyl-CoA C-acyltransferase (tetradecanoyl-CoA) (r) | Acetyl-CoA + Tetradecanoyl-CoA (n-C14:0CoA) ⇌ 3-oxopalmitoyl-CoA(4-) + CoA | cytosol | 2.3.1.16 | BE07_RS02840 or BE07_RS09960 or WP_000438736.1 or WP_000531969.1 | -
O-Acylcarnitine acylhydrolase | H2O + O-Acylcarnitine ⇌ R total + L-Carnitine + H+ | cytosol | - | BE07_RS18750 or WP_000815433.1 | -
crotonobetainyl-CoA: carnitine CoA transferase | L-Carnitine + crotonobetainyl-CoA ⇌ L-Carnitinyl-CoA + crotonobetaine | cytosol | 2.8.3.21 | BE07_RS22790 | -
Butyrobetainyl-CoA conversion to crotonobetainyl-CoA | gamma-butyrobetainyl-CoA + NAD+ ⇌ crotonobetainyl-CoA + H+ + NADH | cytosol | - | - | -
Acylcoa Hydrolase, Cis, Cis-11, 14-Eicosadienoyl Coenzyme A | cis,cis-11,14-eicosadienoyl-CoA + H2O → CoA + Cis,Cis-11,14-Eicosadienoic Acid + H+ | cytosol | - | BE07_RS10845 or BE07_RS20920 | -
(13Z,16Z)-Docosadi-13,16-enoyl-CoA hydrolase | (13Z,16Z)-Docosadi-13,16-enoyl-CoA + H2O ⇌ CoA + 13,16-Docosadienoic acid + 2 H+ | cytosol | - | BE07_RS20920 or BE07_RS10845 | -
fatty-acyl-ACP hydrolase | H2O + Octanoyl-ACP (n-C8:0ACP) → acyl carrier protein + H+ + octanoate (n-C8:0) | cytosol | 3.1.2.21 | BE07_RS10845 or BE07_RS20920 | -
Acetyl Coenzyme A Acp Transacylase | acyl carrier protein + Acetyl-CoA ⇌ Acetyl-ACP + CoA | cytosol | 2.3.1.38 | (BE07_RS16215 or BE07_RS16970) and BE07_RS16235 | -
fatty-acyl-ACP hydrolase | Decanoyl-ACP (n-C10:0ACP) + H2O ⇌ acyl carrier protein + caprate + H+ | cytosol | - | BE07_RS20920 or BE07_RS10845 | -
Malonyl Coenzyme A-Acp Transacylase | acyl carrier protein + Malonyl-CoA ⇌ CoA + Malonyl-[acyl-carrier protein] | cytosol | 2.3.1.85 | BE07_RS16965 or BE07_RS16230 or BE07_RS27750 | -
(3S)-3-Hydroxyacyl-CoA:NAD+ oxidoreductase | (S)-3-Hydroxyacyl-CoA + NAD+ ⇌ 3-Oxoacyl-CoA + H+ + NADH | cytosol | - | BE07_RS02835 or BE07_RS09965 | -
Palmitoyl Coenzyme A Hydrolase | clupanodonyl CoA + H2O → clupanodonic acid + CoA + H+ | cytosol | 3.1.2.2 | BE07_RS10845 or BE07_RS20920 | -
Palmitoyl Coenzyme A Hydrolase | 11Z,14Z,17Z-Eicosatrienoyl Coenzyme A + H2O → 11,14,17-Eicosatrienoic acid + CoA + H+ | cytosol | 3.1.2.2 | BE07_RS20920 or BE07_RS10845 | -
Palmitoyl Coenzyme A Hydrolase | adrenyl coenzyme A + H2O → adrenic acid + CoA + H+ | cytosol | 3.1.2.2 | BE07_RS20920 or BE07_RS10845 | -
Palmitoyl-CoA:retinol O-acyltransferase | O2 + Palmitoyl-CoA (n-C16:0CoA) + All-trans-Retinol → Retinyl Palmitate + CoA + H2O | cytosol | - | WP_000582946.1 or BE07_RS10170 or WP_000086716.1 | -
(5-Glutamyl)-Peptide:Amino-Acid 5-Glutamyltransferase Arachidonic Acid Metabolism | H2O + leukotriene C4(2-) ⇌ L-glutamate + Leukotriene D4 | cytosol | 3.4.19.14 | WP_000568414.1 | -

Subsystem: Fatty acid oxidation